One subsystem of Skeletal Muscle ['T1(81405)'] (ACabbia/tissueModels-distance), a genome-scale metabolic model of an organism or community that the file does not name: 11 reactions and 10 genes.
The model file names no subsystems; reactions are grouped by the subsystem or pathway that their identifiers have in BiGG, VMH, KEGG or MetaCyc, so a group may be only a fragment of its pathway.

- H2O + PA6 => L-fucose + de-Fuc form of PA6 in the lysosome. alpha-fucosidase, lysosomal, encoded by HGNC:4006.
- H2O + de-Fuc form of PA6 => protein-linked asparagine residue (N-glycosylation site) + de-Fuc form of PA6 (w/o peptide linkage) in the lysosome. glycosylasparaginase, lysosomal, encoded by HGNC:318.
- H2O + de-Fuc form of PA6 (w/o peptide linkage) => aldehydo-N-acetyl-D-glucosamine + de-Fuc, reducing GlcNAc removed form of PA6 (w/o peptide linkage) in the lysosome. endo-beta-N-acetylglucosaminidase, lysosomal, no gene assigned.
- 2 H2O + de-Fuc, reducing GlcNAc removed form of PA6 (w/o peptide linkage) => 2 N-acetylneuraminate + de-Fuc, reducing GlcNAc removed, de-Sia form of PA6 (w/o peptide linkage) in the lysosome. sialidase, lysosomal, encoded by HGNC:4122 and HGNC:4298 and HGNC:7758 and HGNC:9251.
- 2 H2O + de-Fuc, reducing GlcNAc removed, de-Sia form of PA6 (w/o peptide linkage) => 2 D-galactose + de-Fuc, reducing GlcNAc removed, de-Sia, de-Gal form of PA6 (w/o peptide linkage) in the lysosome. beta-galactosidase, lysosomal, encoded by (HGNC:4122 and HGNC:4298 and HGNC:7758 and HGNC:9251) or (HGNC:4298 and HGNC:9251).
- 2 H2O + de-Fuc, reducing GlcNAc removed, de-Sia, de-Gal form of PA6 (w/o peptide linkage) => 2 aldehydo-N-acetyl-D-glucosamine + (alpha-D-mannosyl)2-beta-D-mannosyl-N-acetylglucosamine in the lysosome. beta-N-acetylhexosaminidase, lysosomal, encoded by (HGNC:4878 and HGNC:4879) or HGNC:4878 or HGNC:4879.
- 2 H2O + (alpha-D-mannosyl)2-beta-D-mannosyl-N-acetylglucosamine => 2 D-mannose + beta-1,4-mannose-N-acetylglucosamine in the lysosome. alpha-mannosidase, lysosomal, encoded by HGNC:6826.
- H2O + beta-1,4-mannose-N-acetylglucosamine => aldehydo-N-acetyl-D-glucosamine + D-mannose in the lysosome. beta-mannosidase, lysosomal, encoded by HGNC:6831.
- H2O + N-Acetyl-beta-D-glucosaminyl-1,2-alpha-D-mannosyl-1,3-(N-acetyl-beta-D-glucosaminyl-1,2-alpha-D-mannosyl-1,6)-(N-acetyl-beta-D-glucosaminyl-1,4)-beta-D-mannosyl-1,4-N-acetyl-beta-D-glucosaminyl-R => protein-linked asparagine residue (N-glycosylation site) + n2m2nmasn (w/o peptide linkage) in the lysosome. glycosylasparaginase, lysosomal, encoded by HGNC:318.
- H2O + n2m2nmasn (w/o peptide linkage) => aldehydo-N-acetyl-D-glucosamine + reducing GlcNAc removed form of n2m2nmasn (w/o peptide) in the lysosome. endo-beta-N-acetylglucosaminidase, lysosomal, no gene assigned.
- 3 H2O + reducing GlcNAc removed form of n2m2nmasn (w/o peptide) => 3 aldehydo-N-acetyl-D-glucosamine + (alpha-D-mannosyl)2-beta-D-mannosyl-N-acetylglucosamine in the lysosome. beta-N-acetylhexosaminidase, lysosomal, encoded by (HGNC:4878 and HGNC:4879) or HGNC:4878 or HGNC:4879.

Genes: HGNC:6826, HGNC:4878, HGNC:4879, HGNC:6831, HGNC:4006, HGNC:4122, HGNC:4298, HGNC:7758, HGNC:9251, HGNC:318

Subsystem: N-Glycan Degradation